A KEGG organism pathway
Organism: Variovorax sp. PAMC26660 (Prokaryotes > Bacteria > Betaproteobacteria > Variovorax)
Genes are placed on KEGG's reference pathway by orthology. The organism may not use every step.
Only part of this genome's gene assignments is listed here.

[Reactions]
  UDP-N-acetyl-alpha-D-glucosamine => UDP-N-acetyl-3-(1-carboxyvinyl)-D-glucosamine. Phosphoenolpyruvate + UDP-N-acetyl-alpha-D-glucosamine <=> UDP-N-acetyl-3-(1-carboxyvinyl)-D-glucosamine + Orthophosphate (R00660, EC 2.5.1.7). Catalysed by UDP-N-acetylglucosamine 1-carboxyvinyltransferase: murA (H7F35_18370).
  UDP-N-acetyl-3-(1-carboxyvinyl)-D-glucosamine => UDP-N-acetylmuramate. UDP-N-acetylmuramate + NAD+ <=> UDP-N-acetyl-3-(1-carboxyvinyl)-D-glucosamine + NADH + H+ (R03191, EC 1.3.1.98). Catalysed by UDP-N-acetylmuramate dehydrogenase: murB (H7F35_01930).
  UDP-N-acetylmuramoyl-L-alanyl-gamma-D-glutamyl-L-lysine + D-Alanyl-D-alanine => UDPMurNAc(oyl-L-Ala-D-gamma-Glu-L-Lys-D-Ala-D-Ala). ATP + UDP-N-acetylmuramoyl-L-alanyl-gamma-D-glutamyl-L-lysine + D-Alanyl-D-alanine <=> ADP + Orthophosphate + UDPMurNAc(oyl-L-Ala-D-gamma-Glu-L-Lys-D-Ala-D-Ala) (R04573, EC 6.3.2.10). Catalysed by UDP-N-acetylmuramoyl-tripeptide--D-alanyl-D-alanine ligase: murF (H7F35_16815).
  MurAc(oyl-L-Ala-D-gamma-Glu-L-Lys-D-Ala-D-Ala)-diphospho-undecaprenol => Undecaprenyl-diphospho-N-acetylmuramoyl-(N-acetylglucosamine)-L-alanyl-gamma-D-glutamyl-L-lysyl-D-alanyl-D-alanine. MurAc(oyl-L-Ala-D-gamma-Glu-L-Lys-D-Ala-D-Ala)-diphospho-undecaprenol + UDP-N-acetyl-alpha-D-glucosamine <=> Undecaprenyl-diphospho-N-acetylmuramoyl-(N-acetylglucosamine)-L-alanyl-gamma-D-glutamyl-L-lysyl-D-alanyl-D-alanine + UDP (R05662, EC 2.4.1.227). Catalysed by UDP-N-acetylglucosamine--N-acetylmuramyl-(pentapeptide) pyrophosphoryl-undecaprenol N-acetylglucosamine transferase: murG (H7F35_16835).
  UDP-N-acetylmuramoyl-L-alanyl-D-glutamate => UDP-N-acetylmuramoyl-L-alanyl-gamma-D-glutamyl-meso-2,6-diaminopimelate. ATP + UDP-N-acetylmuramoyl-L-alanyl-D-glutamate + meso-2,6-Diaminoheptanedioate <=> ADP + Orthophosphate + UDP-N-acetylmuramoyl-L-alanyl-gamma-D-glutamyl-meso-2,6-diaminopimelate (R02788, EC 6.3.2.13). Catalysed by UDP-N-acetylmuramoyl-L-alanyl-D-glutamate--2,6-diaminopimelate ligase: H7F35_16810.
  UDP-N-acetylmuramoyl-L-alanyl-gamma-D-glutamyl-meso-2,6-diaminopimelate + D-Alanyl-D-alanine => UDP-N-acetylmuramoyl-L-alanyl-D-glutamyl-6-carboxy-L-lysyl-D-alanyl-D-alanine. ATP + UDP-N-acetylmuramoyl-L-alanyl-gamma-D-glutamyl-meso-2,6-diaminopimelate + D-Alanyl-D-alanine <=> ADP + Orthophosphate + UDP-N-acetylmuramoyl-L-alanyl-D-glutamyl-6-carboxy-L-lysyl-D-alanyl-D-alanine (R04617, EC 6.3.2.10). Catalysed by UDP-N-acetylmuramoyl-tripeptide--D-alanyl-D-alanine ligase: murF.
  Undecaprenyl-diphospho-N-acetylmuramoyl-L-alanyl-D-glutamyl-meso-2,6-diaminopimeloyl-D-alanyl-D-alanine => Undecaprenyl-diphospho-N-acetylmuramoyl-(N-acetylglucosamine)-L-alanyl-D-glutamyl-meso-2,6-diaminopimeloyl-D-alanyl-D-alanine. Undecaprenyl-diphospho-N-acetylmuramoyl-L-alanyl-D-glutamyl-meso-2,6-diaminopimeloyl-D-alanyl-D-alanine + UDP-N-acetyl-alpha-D-glucosamine <=> Undecaprenyl-diphospho-N-acetylmuramoyl-(N-acetylglucosamine)-L-alanyl-D-glutamyl-meso-2,6-diaminopimeloyl-D-alanyl-D-alanine + UDP (R05032, EC 2.4.1.227). Catalysed by UDP-N-acetylglucosamine--N-acetylmuramyl-(pentapeptide) pyrophosphoryl-undecaprenol N-acetylglucosamine transferase: murG.
  UDP-N-acetyl-3-(1-carboxyvinyl)-D-glucosamine => UDP-N-acetylmuramate. UDP-N-acetylmuramate + NADP+ <=> UDP-N-acetyl-3-(1-carboxyvinyl)-D-glucosamine + NADPH + H+ (R03192, EC 1.3.1.98). Catalysed by UDP-N-acetylmuramate dehydrogenase: murB.
  trans,trans-Farnesyl diphosphate => di-trans,poly-cis-Undecaprenyl diphosphate. trans,trans-Farnesyl diphosphate + 8 Isopentenyl diphosphate <=> di-trans,poly-cis-Undecaprenyl diphosphate + 8 Diphosphate (R06447, EC 2.5.1.31). Catalysed by undecaprenyl diphosphate synthase: uppS (H7F35_32560).

[Other genes on the map]
  ftsW (H7F35_16830): peptidoglycan glycosyltransferase [K03588; EC 2.4.99.28]
  pbpC (H7F35_11565): penicillin-binding protein 1C [K05367; EC 2.4.99.28]
  pbpC (H7F35_19615): penicillin-binding protein 1C [K05367; EC 2.4.99.28]
  mrdA (H7F35_13560): penicillin-binding protein 2 [K05515; EC 3.4.16.4]
  mrdA (H7F35_28500): penicillin-binding protein 2 [K05515; EC 3.4.16.4]
  rodA (H7F35_16940): peptidoglycan glycosyltransferase [K05837; EC 2.4.99.28]

This pathway is Peptidoglycan biosynthesis - Variovorax sp. PAMC26660.
KEGG pathway vaz00550
Class: Metabolism > Glycan biosynthesis and metabolism
